inosine-5'-phosphate biosynthesis II in Lactiplantibacillus plantarum WCFS1
Subsystem of LPL_RA11 (Devlin-Moyer/macaw), a genome-scale metabolic model of Lactiplantibacillus plantarum WCFS1. It holds 5 reactions and 4 genes.

1. IMP cyclohydrolase;inosine monophosphate cyclohydrolase, EC 3.5.4.10
   IMP + H2O ⇌ 5-formamido-1-(5-phospho-D-ribosyl)-imidazole-4-carboxamide  (system)
   Genes: lp_2720

2. phosphoribosylaminoimidazolecarboxamide formyltransferase;aminoimidazole carboxamide ribonucleotide formyltransferase;AICAR transformylase, EC 2.1.2.3
   5-amino-1-(5-phospho-D-ribosyl)imidazole-4-carboxamide + FORMYL-THF-GLU-N ⇌ 5-formamido-1-(5-phospho-D-ribosyl)-imidazole-4-carboxamide + H4PteGlun  (system)
   Genes: lp_2720

3. phosphoribosylaminoimidazole carboxylase, EC 4.1.1.21
   5-amino-1-(5-phospho-beta-D-ribosyl)imidazole + CO2 → 5-amino-1-(5-phospho-D-ribosyl)imidazole-4-carboxylate + 2 H+  (system)
   Genes: lp_2728

4. phosphoribosylaminoimidazole-succinocarboxamide synthase;phosphoribosylamidoimidazole-succinocarboxamide synthetase, EC 6.3.2.6
   ATP + L-aspartate + 5-amino-1-(5-phospho-D-ribosyl)imidazole-4-carboxylate → ADP + 5'-phosphoribosyl-4-(N-succinocarboxamide)-5-aminoimidazole + H+ + phosphate  (system)
   Genes: lp_2727

5. 5'-phosphoribosyl-4-(N-succinocarboxamide)-5-aminoimidazole lyase;adenylosuccinate lyase;SAICAR lyase, EC 4.3.2.2
   5'-phosphoribosyl-4-(N-succinocarboxamide)-5-aminoimidazole ⇌ 5-amino-1-(5-phospho-D-ribosyl)imidazole-4-carboxamide + fumarate  (system)
   Genes: lp_3269

Genes: lp_2727, lp_2720, lp_2728, lp_3269